Pantothenate and CoA biosynthesis in Lacticaseibacillus paracasei subsp. paracasei Lpp17
Subsystem of Lactobacillus paracasei subsp. paracasei Lpp17 (Tjmoutinho/Lactobacillus), a genome-scale metabolic model of Lacticaseibacillus paracasei subsp. paracasei Lpp17. It holds 11 reactions and 8 genes.
The model file names no subsystems; reactions are grouped by the subsystem or pathway that their identifiers have in BiGG, VMH, KEGG or MetaCyc, so a group may be only a fragment of its pathway.

reaction | equation | compartment | EC | gene rule | PMID
CoA:apo-[acyl-carrier-protein] pantetheinephosphotransferase | CoA + apo-ACP <-> Adenosine 3-5-bisphosphate + ACP | cytosol | 2.7.8.-, 2.7.8.7 | 1256220_._3_._peg_._95 | -
ATP:pantothenate 4'-phosphotransferase | ATP + PAN <-> ADP + H+ + 4-phosphopantothenate | cytosol | 2.7.1.33 | 1256220_._3_._peg_._849 or 1256220_._3_._peg_._849 | -
(R)-4'-Phosphopantothenate:L-cysteine ligase | CTP + L-Cysteine + 4-phosphopantothenate -> PPi + CMP + 2 H+ + (R)-4'-Phosphopantothenoyl-L-cysteine | cytosol | 6.3.2.5 | 1256220_._3_._peg_._996 | -
ATP:pantothenate 4'-phosphotransferase | ATP + N-Pantothenoylcysteine <-> ADP + H+ + (R)-4'-Phosphopantothenoyl-L-cysteine | cytosol | 2.7.1.33 | 1256220_._3_._peg_._849 | -
N-[(R)-4'-Phosphopantothenoyl]-L-cysteine carboxy-lyase | H+ + (R)-4'-Phosphopantothenoyl-L-cysteine -> CO2 + Phosphopantetheine | cytosol | 4.1.1.36 | 1256220_._3_._peg_._996 and 1256220_._3_._peg_._996 | -
ATP:pantetheine-4'-phosphate adenylyltransferase | ATP + Phosphopantetheine <-> PPi + Dephospho-CoA | cytosol | 2.7.7.3 | 1256220_._3_._peg_._2466 | -
ATP:dephospho-CoA 3'-phosphotransferase | ATP + Dephospho-CoA -> ADP + CoA + H+ | cytosol | 2.7.1.24 | 1256220_._3_._peg_._1588 | -
ATP:pantothenate 4'-phosphotransferase | ATP + Pantetheine <-> ADP + H+ + Phosphopantetheine | cytosol | 2.7.1.33, 2.7.1.34 | 1256220_._3_._peg_._849 | -
(R)-4'-Phosphopantothenate:L-cysteine ligase | ATP + L-Cysteine + 4-phosphopantothenate -> PPi + AMP + 2 H+ + (R)-4'-Phosphopantothenoyl-L-cysteine | cytosol | 6.3.2.5, 6.3.2.51 | 1256220_._3_._peg_._996 | -
(R)-Pantoate:NADP+ 2-oxidoreductase | NADP + Pantoate <-> NADPH + H+ + 2-Dehydropantoate | cytosol | 1.1.1.169 | (1256220_._3_._peg_._1306 or 1256220_._3_._peg_._2958) or (1256220_._3_._peg_._1306 or 1256220_._3_._peg_._2958) | -
5,10-Methylenetetrahydrofolate:3-methyl-2-oxobutanoate hydroxymethyltransferase | H2O + 3-Methyl-2-oxobutanoate + 5-10-Methylenetetrahydrofolate <-> Tetrahydrofolate + 2-Dehydropantoate | cytosol | 2.1.2.11 | 1256220_._3_._peg_._1631 | -

Genes: 1256220_._3_._peg_._996, 1256220_._3_._peg_._1588, 1256220_._3_._peg_._2466, 1256220_._3_._peg_._95, 1256220_._3_._peg_._849, 1256220_._3_._peg_._1306, 1256220_._3_._peg_._2958, 1256220_._3_._peg_._1631